A KEGG organism pathway
Organism: Dryobates pubescens (Downy woodpecker) (Eukaryotes > Animals > Birds > other Telluraves) (part 1 of 2)
Projected from a reference pathway through KEGG orthologs, so not all of it need apply to this organism.

Reaction sequence 1
(1) Dimethylallyl diphosphate + Isopentenyl diphosphate <=> Geranyl diphosphate. Dimethylallyl diphosphate + Isopentenyl diphosphate <=> Diphosphate + Geranyl diphosphate (R01658, EC 2.5.1.1). Catalysed by farnesyl diphosphate synthase: FDPS (104310253); geranylgeranyl diphosphate synthase, type III: GGPS1 (104305533).
(2) Geranyl diphosphate + Isopentenyl diphosphate <=> trans,trans-Farnesyl diphosphate. Geranyl diphosphate + Isopentenyl diphosphate <=> Diphosphate + trans,trans-Farnesyl diphosphate (R02003, EC 2.5.1.10). Catalysed by farnesyl diphosphate synthase: FDPS; geranylgeranyl diphosphate synthase, type III: GGPS1.
(3) trans,trans-Farnesyl diphosphate + Isopentenyl diphosphate <=> Geranylgeranyl diphosphate. trans,trans-Farnesyl diphosphate + Isopentenyl diphosphate <=> Diphosphate + Geranylgeranyl diphosphate (R02061, EC 2.5.1.29). Catalysed by geranylgeranyl diphosphate synthase, type III: GGPS1.

Reaction sequence 2 (genes listed for only part of it)
(1) trans,trans-Farnesyl diphosphate <=> Presqualene diphosphate. 2 trans,trans-Farnesyl diphosphate <=> Diphosphate + Presqualene diphosphate (R00702, EC 2.5.1.21). Catalysed by farnesyl-diphosphate farnesyltransferase: FDFT1 (104306745).
(2) Presqualene diphosphate <=> Squalene. Presqualene diphosphate + NADPH + H+ <=> Diphosphate + Squalene + NADP+ (R02872, EC 2.5.1.21). Catalysed by farnesyl-diphosphate farnesyltransferase: FDFT1.
(3) Squalene <=> (S)-2,3-Epoxysqualene. Squalene + Oxygen + [Reduced NADPH---hemoprotein reductase] <=> (S)-2,3-Epoxysqualene + [Oxidized NADPH---hemoprotein reductase] + H2O (R02874, EC 1.14.14.17). Catalysed by squalene monooxygenase: SQLE (104309334).
(4) (S)-2,3-Epoxysqualene <=> Lanosterol (R03199, EC 5.4.99.7). Catalysed by lanosterol synthase: LSS (104296669).
(5) Lanosterol <=> 4,4-Dimethyl-5alpha-cholesta-8,14,24-trien-3beta-ol. Lanosterol + 3 [Reduced NADPH---hemoprotein reductase] + 3 Oxygen <=> 4,4-Dimethyl-5alpha-cholesta-8,14,24-trien-3beta-ol + Formate + 3 [Oxidized NADPH---hemoprotein reductase] + 4 H2O (R05640, EC 1.14.14.154). Catalysed by sterol 14alpha-demethylase: 104298279.
(6) 4,4-Dimethyl-5alpha-cholesta-8,14,24-trien-3beta-ol <=> 14-Demethyllanosterol. 14-Demethyllanosterol + NADP+ <=> 4,4-Dimethyl-5alpha-cholesta-8,14,24-trien-3beta-ol + NADPH + H+ (R05639, EC 1.3.1.70). Catalysed by Delta14-sterol reductase (lamin-B receptor): LBR (104300894).
(7) 14-Demethyllanosterol <=> 4alpha-Methylzymosterol-4-carboxylate. 14-Demethyllanosterol + 6 Ferrocytochrome b5 + 3 Oxygen + 6 H+ <=> 4alpha-Methylzymosterol-4-carboxylate + 6 Ferricytochrome b5 + 4 H2O (R07509, EC 1.14.18.9). Catalysed by methylsterol monooxygenase: MSMO1 (104303873).
(8) 4alpha-Methylzymosterol-4-carboxylate <=> 3-Keto-4-methylzymosterol. 4alpha-Methylzymosterol-4-carboxylate + NADP+ <=> 3-Keto-4-methylzymosterol + NADPH + H+ + CO2 (R07494, EC 1.1.1.170). Catalysed by sterol-4alpha-carboxylate 3-dehydrogenase (decarboxylating): NSDHL (104297868).
(9) 3-Keto-4-methylzymosterol <=> 4alpha-Methylzymosterol. 3-Keto-4-methylzymosterol + NADPH + H+ <=> 4alpha-Methylzymosterol + NADP+ (R07495, EC 1.1.1.270). Catalysed by 17beta-estradiol 17-dehydrogenase / 3beta-hydroxysteroid 3-dehydrogenase: HSD17B7 (104307990).
(10) 4alpha-Methylzymosterol <=> 4alpha-Carboxy-5alpha-cholesta-8,24-dien-3beta-ol. 4alpha-Methylzymosterol + 6 Ferrocytochrome b5 + 3 Oxygen + 6 H+ <=> 4alpha-Carboxy-5alpha-cholesta-8,24-dien-3beta-ol + 6 Ferricytochrome b5 + 4 H2O (R12403, EC 1.14.18.9). Catalysed by methylsterol monooxygenase: MSMO1.
(11) 4alpha-Carboxy-5alpha-cholesta-8,24-dien-3beta-ol <=> Zymosterone. 4alpha-Carboxy-5alpha-cholesta-8,24-dien-3beta-ol + NADP+ <=> Zymosterone + NADPH + H+ + CO2 (R12404, EC 1.1.1.170). Catalysed by sterol-4alpha-carboxylate 3-dehydrogenase (decarboxylating): NSDHL.
(12) Zymosterone <=> Zymosterol. Zymosterone + NADPH + H+ <=> Zymosterol + NADP+ (R12405, EC 1.1.1.270). Catalysed by 17beta-estradiol 17-dehydrogenase / 3beta-hydroxysteroid 3-dehydrogenase: HSD17B7.
(13) Zymosterol <=> Fecosterol. Reaction R04427. No gene is listed for this step.
(14) Fecosterol => Episterol. Reaction R07497. No gene is listed for this step.
(15) Episterol <=> 5-Dehydroepisterol. Episterol + 2 Ferrocytochrome b5 + Oxygen + 2 H+ <=> 5-Dehydroepisterol + 2 Ferricytochrome b5 + 2 H2O (R07491, EC 1.14.19.20). Catalysed by Delta7-sterol 5-desaturase: SC5D (104301068).
(16) 5-Dehydroepisterol <=> Ergosta-5,7,22,24(28)-tetraen-3beta-ol. Reaction R07506. No gene is listed for this step.
(17) Ergosta-5,7,22,24(28)-tetraen-3beta-ol <=> Ergosterol. Reaction R05641. No gene is listed for this step.
(18) Ergosterol => Vitamin D2. Ergosterol + hn <=> Vitamin D2 (R03677). Non-enzymatic.

Reaction sequence 3 (genes listed for only part of it)
(1) D-Ribulose 1,5-bisphosphate <=> 2-Phosphoglycolate + 3-Phospho-D-glycerate. Reaction R03140. No gene is listed for this step.
(2) 2-Phosphoglycolate <=> Glycolate. Reaction R01334. No gene is listed for this step.
(3) Glycolate + Oxygen <=> Glyoxylate + Hydrogen peroxide (R00475, EC 1.1.3.15). Catalysed by (S)-2-hydroxy-acid oxidase: HAO2 (104298407), HAO1 (104305963).
(4) Hydrogen peroxide <=> Oxygen. 2 Hydrogen peroxide <=> Oxygen + 2 H2O (R00009, EC 1.11.1.6). Catalysed by catalase: CAT (104304411).
(5) From the product of step 3: Glyoxylate + L-Glutamate <=> 2-Oxoglutarate + Glycine. Glycine + 2-Oxoglutarate <=> Glyoxylate + L-Glutamate (R00372, EC 2.6.1.44). Catalysed by alanine-glyoxylate transaminase / (R)-3-amino-2-methylpropionate-pyruvate transaminase: AGXT2 (104303470); alanine-glyoxylate transaminase / serine-glyoxylate transaminase / serine-pyruvate transaminase: AGXT (104305526).
- Alternative to step 5: Glyoxylate => Glycine. L-Alanine + Glyoxylate <=> Pyruvate + Glycine (R00369, EC 2.6.1.44). Catalysed by alanine-glyoxylate transaminase / (R)-3-amino-2-methylpropionate-pyruvate transaminase: AGXT2; alanine-glyoxylate transaminase / serine-glyoxylate transaminase / serine-pyruvate transaminase: AGXT.
(6) Glycine <=> L-Serine. 5,10-Methylenetetrahydrofolate + Glycine + H2O <=> Tetrahydrofolate + L-Serine (R00945, EC 2.1.2.1). Catalysed by glycine hydroxymethyltransferase: SHMT1 (104296805).
(7) L-Serine + Glyoxylate <=> Hydroxypyruvate + Glycine (R00588, EC 2.6.1.45). Catalysed by alanine-glyoxylate transaminase / serine-glyoxylate transaminase / serine-pyruvate transaminase: AGXT.
(8) Hydroxypyruvate <=> D-Glycerate. D-Glycerate + NAD+ <=> Hydroxypyruvate + NADH + H+ (R01388, EC 1.1.1.81). Catalysed by glyoxylate/hydroxypyruvate reductase: GRHPR (104304317). Alternatively: D-Glycerate + NADP+ <=> Hydroxypyruvate + NADPH + H+ (R01392, EC 1.1.1.79, 1.1.1.81). Catalysed by glyoxylate/hydroxypyruvate reductase: GRHPR.
(9) D-Glycerate <=> 3-Phospho-D-glycerate. Reaction R01514. No gene is listed for this step.
(10) From the product of step 7: Glycine <=> Ammonia. Glycine + Tetrahydrofolate + NAD+ <=> 5,10-Methylenetetrahydrofolate + Ammonia + CO2 + NADH + H+ (R01221, EC 1.4.1.27). Catalysed by glycine cleavage system P protein (glycine dehydrogenase): GLDC (104302386); dihydrolipoyl dehydrogenase: DLD (104308930); glycine cleavage system T protein (aminomethyltransferase): AMT (104306671); glycine cleavage system H protein: GCSH (104300849).

Reaction sequence 4 (genes listed for only part of it)
(1) L-Glutamate <=> L-Glutamyl-tRNA(Glu). tRNA(Glu) + L-Glutamate + ATP <=> L-Glutamyl-tRNA(Glu) + Diphosphate + AMP (R05578, EC 6.1.1.17). Catalysed by glutamyl-tRNA synthetase: EARS2 (104306927); bifunctional glutamyl/prolyl-tRNA synthetase: EPRS1 (104299871).
(2) L-Glutamyl-tRNA(Glu) <=> (S)-4-Amino-5-oxopentanoate. Reaction R04109. No gene is listed for this step.
(3) (S)-4-Amino-5-oxopentanoate <=> 5-Aminolevulinate. Reaction R02272. No gene is listed for this step.
(4) 5-Aminolevulinate <=> Porphobilinogen. Reaction R00036. No gene is listed for this step.
(5) Porphobilinogen <=> Hydroxymethylbilane. 4 Porphobilinogen + H2O <=> Hydroxymethylbilane + 4 Ammonia (R00084, EC 2.5.1.61). Catalysed by hydroxymethylbilane synthase: HMBS (104307272).
(6) Hydroxymethylbilane <=> Uroporphyrinogen III. Hydroxymethylbilane <=> Uroporphyrinogen III + H2O (R03165, EC 4.2.1.75). Catalysed by uroporphyrinogen-III synthase: UROS (104306162).
(7) Uroporphyrinogen III <=> Coproporphyrinogen III. Uroporphyrinogen III <=> Coproporphyrinogen III + 4 CO2 (R03197, EC 4.1.1.37). Catalysed by uroporphyrinogen decarboxylase: UROD (104301567), 104301627.
(8) Coproporphyrinogen III <=> Protoporphyrinogen IX. Coproporphyrinogen III + Oxygen <=> Protoporphyrinogen IX + 2 CO2 + 2 H2O (R03220, EC 1.3.3.3). Catalysed by coproporphyrinogen III oxidase: CPOX (104307153).
(9) Protoporphyrinogen IX => Protoporphyrin. Reaction R03222 or R09489 or R12605. No gene is listed for this step.
(10) Protoporphyrin <=> Heme. Protoporphyrin + Fe2+ <=> Heme + 2 H+ (R00310, EC 4.98.1.1). Catalysed by protoporphyrin/coproporphyrin ferrochelatase: FECH (104306265).

Reaction sequence 5 (genes listed for only part of it)
(1) Acetyl-CoA <=> Acetoacetyl-CoA. 2 Acetyl-CoA <=> CoA + Acetoacetyl-CoA (R00238, EC 2.3.1.16, 2.3.1.9). Catalysed by acetyl-CoA C-acetyltransferase: ACAT1 (104306319), ACAT2 (104307718); acetyl-CoA acyltransferase: HADHB (104304357); acetyl-CoA acyltransferase 1: ACAA1 (104298978).
(2) Acetoacetyl-CoA + Acetyl-CoA <=> (S)-3-Hydroxy-3-methylglutaryl-CoA. (S)-3-Hydroxy-3-methylglutaryl-CoA + CoA <=> Acetyl-CoA + H2O + Acetoacetyl-CoA (R01978, EC 2.3.3.10). Catalysed by hydroxymethylglutaryl-CoA synthase: HMGCS2 (104298217), HMGCS1 (104299229).
(3) (S)-3-Hydroxy-3-methylglutaryl-CoA <=> (R)-Mevalonate. (R)-Mevalonate + CoA + 2 NADP+ <=> (S)-3-Hydroxy-3-methylglutaryl-CoA + 2 NADPH + 2 H+ (R02082, EC 1.1.1.34). Catalysed by hydroxymethylglutaryl-CoA reductase (NADPH): HMGCR (104299688).
(4) (R)-Mevalonate <=> (R)-5-Phosphomevalonate. ATP + (R)-Mevalonate <=> ADP + (R)-5-Phosphomevalonate (R02245, EC 2.7.1.36). Catalysed by mevalonate kinase: MVK (104308508).
(5) (R)-5-Phosphomevalonate <=> (R)-5-Diphosphomevalonate. Reaction R03245. No gene is listed for this step.
(6) (R)-5-Diphosphomevalonate <=> Isopentenyl diphosphate. ATP + (R)-5-Diphosphomevalonate <=> ADP + Orthophosphate + Isopentenyl diphosphate + CO2 (R01121, EC 4.1.1.33). Catalysed by diphosphomevalonate decarboxylase: MVD (104303780).
(7) Isopentenyl diphosphate <=> Dimethylallyl diphosphate (R01123, EC 5.3.3.2). Catalysed by isopentenyl-diphosphate Delta-isomerase: IDI1 (104307952).

Reaction sequence 6 (genes listed for only part of it)
(1) Ammonia <=> L-Glutamine. ATP + L-Glutamate + Ammonia <=> ADP + Orthophosphate + L-Glutamine (R00253, EC 6.3.1.2). Catalysed by glutamine synthetase: 104296982, GLUL (104301531).
(2) L-Glutamine <=> Carbamoyl phosphate. 2 ATP + L-Glutamine + HCO3- + H2O <=> 2 ADP + Orthophosphate + L-Glutamate + Carbamoyl phosphate (R00575, EC 6.3.5.5). Catalysed by carbamoyl-phosphate synthase / aspartate carbamoyltransferase / dihydroorotase: CAD (104308333).
(3) Carbamoyl phosphate <=> L-Citrulline. Carbamoyl phosphate + L-Ornithine <=> Orthophosphate + L-Citrulline (R01398, EC 2.1.3.3). Catalysed by ornithine carbamoyltransferase: OTC (104303555).
(4) L-Citrulline <=> N-(L-Arginino)succinate. ATP + L-Citrulline + L-Aspartate <=> AMP + Diphosphate + N-(L-Arginino)succinate (R01954, EC 6.3.4.5). Catalysed by argininosuccinate synthase: ASS1 (104296450).
(5) N-(L-Arginino)succinate <=> L-Arginine. N-(L-Arginino)succinate <=> Fumarate + L-Arginine (R01086, EC 4.3.2.1). Catalysed by argininosuccinate lyase: 104302818, 104302819.
(6) L-Arginine <=> CO2 + Ammonia. Reaction R13308. No gene is listed for this step.

Further reactions
- Obtusifoliol <=> 4alpha-Methyl-5alpha-ergosta-8,14,24(28)-trien-3beta-ol. Obtusifoliol + 3 [Reduced NADPH---hemoprotein reductase] + 3 Oxygen <=> 4alpha-Methyl-5alpha-ergosta-8,14,24(28)-trien-3beta-ol + Formate + 3 [Oxidized NADPH---hemoprotein reductase] + 4 H2O (R05731, EC 1.14.14.154). Catalysed by sterol 14alpha-demethylase: 104298279.
- Delta7-Avenasterol <=> 5-Dehydroavenasterol. Delta7-Avenasterol + 2 Ferrocytochrome b5 + Oxygen + 2 H+ <=> 5-Dehydroavenasterol + 2 Ferricytochrome b5 + 2 H2O (R07486, EC 1.14.19.20). Catalysed by Delta7-sterol 5-desaturase: SC5D.
- 5-Dehydroavenasterol <=> Isofucosterol (R07487, EC 1.3.1.21). Catalysed by 7-dehydrocholesterol reductase: DHCR7 (104297511).
- Isofucosterol <=> beta-Sitosterol. Isofucosterol + NADPH + H+ <=> beta-Sitosterol + NADP+ (R07488, EC 1.3.1.-). Catalysed by Delta24-sterol reductase: DHCR24 (104301758).
- 5-Dehydroepisterol <=> 24-Methylenecholesterol (R07492, EC 1.3.1.21). Catalysed by 7-dehydrocholesterol reductase: DHCR7.
- 24-Methylenecholesterol <=> Campesterol. 24-Methylenecholesterol + NADPH + H+ <=> Campesterol + NADP+ (R07493, EC 1.3.1.-). Catalysed by Delta24-sterol reductase: DHCR24.
- OPC8-CoA <=> trans-2-Enoyl-OPC8-CoA. OPC8-CoA + FAD <=> trans-2-Enoyl-OPC8-CoA + FADH2 (R07888, EC 1.3.3.6). Catalysed by acyl-CoA oxidase: ACOX1 (104298018), ACOX3 (104307934).
- 3-Oxo-OPC8-CoA <=> OPC6-CoA. OPC6-CoA + Acetyl-CoA <=> CoA + 3-Oxo-OPC8-CoA (R07891, EC 2.3.1.16). Catalysed by acetyl-CoA acyltransferase 1: ACAA1.
- OPC6-CoA <=> trans-2-Enoyl-OPC6-CoA. OPC6-CoA + FAD <=> trans-2-Enoyl-OPC6-CoA + FADH2 (R07892, EC 1.3.3.6). Catalysed by acyl-CoA oxidase: ACOX1, ACOX3.
- 3-Oxo-OPC6-CoA <=> OPC4-CoA. OPC4-CoA + Acetyl-CoA <=> CoA + 3-Oxo-OPC6-CoA (R07895, EC 2.3.1.16). Catalysed by acetyl-CoA acyltransferase 1: ACAA1.
- OPC4-CoA <=> trans-2-Enoyl-OPC4-CoA. OPC4-CoA + FAD <=> trans-2-Enoyl-OPC4-CoA + FADH2 (R07896, EC 1.3.3.6). Catalysed by acyl-CoA oxidase: ACOX1, ACOX3.
- 3-Oxo-OPC4-CoA <=> (+)-7-Isojasmonic acid CoA. (+)-7-Isojasmonic acid CoA + Acetyl-CoA <=> CoA + 3-Oxo-OPC4-CoA (R07899, EC 2.3.1.16). Catalysed by acetyl-CoA acyltransferase 1: ACAA1.
- 3-Methyl-2-oxobutanoic acid <=> L-Valine. L-Valine + 2-Oxoglutarate <=> 3-Methyl-2-oxobutanoic acid + L-Glutamate (R01214, EC 2.6.1.42). Catalysed by branched-chain amino acid aminotransferase: BCAT1 (104305336).
- (S)-3-Methyl-2-oxopentanoic acid <=> L-Isoleucine. L-Isoleucine + 2-Oxoglutarate <=> (S)-3-Methyl-2-oxopentanoic acid + L-Glutamate (R02199, EC 2.6.1.42). Catalysed by branched-chain amino acid aminotransferase: BCAT1.
- alpha-D-Sedoheptulopyranose 7-phosphate <=> 2-epi-5-epi-Valiolone. alpha-D-Sedoheptulopyranose 7-phosphate <=> 2-epi-5-epi-Valiolone + Orthophosphate (R10937, EC 4.2.3.152). Catalysed by 2-epi-5-epi-valiolone synthase: 104308153.
- Riboflavin <=> FMN. ATP + Riboflavin <=> ADP + FMN (R00549, EC 2.7.1.26). Catalysed by riboflavin kinase: RFK (104298550).
- FMN <=> FAD. ATP + FMN <=> Diphosphate + FAD (R00161, EC 2.7.7.2). Catalysed by FAD synthetase: FLAD1 (104310258).
- 2-Methoxy-6-all-trans-polyprenyl-1,4-benzoquinol <=> 5-Methoxy-2-methyl-3-(all-trans-polyprenyl)benzene-1,4-diol. S-Adenosyl-L-methionine + 2-Methoxy-6-all-trans-polyprenyl-1,4-benzoquinol <=> S-Adenosyl-L-homocysteine + 5-Methoxy-2-methyl-3-(all-trans-polyprenyl)benzene-1,4-diol (R09737, EC 2.1.1.201). Catalysed by 2-methoxy-6-polyprenyl-1,4-benzoquinol methylase: COQ5 (104309053).
- 5-Methoxy-2-methyl-3-(all-trans-polyprenyl)benzene-1,4-diol <=> 3-Demethylubiquinol. 5-Methoxy-2-methyl-3-(all-trans-polyprenyl)benzene-1,4-diol + Reduced acceptor + Oxygen <=> 3-Demethylubiquinol + Acceptor + H2O (R12067, EC 1.14.99.60). Catalysed by 3-demethoxyubiquinol 3-hydroxylase: COQ7 (104299004).
- D-Fructose 6-phosphate <=> D-Mannose 6-phosphate. D-Mannose 6-phosphate <=> D-Fructose 6-phosphate (R00772, EC 5.3.1.8). Catalysed by mannose-6-phosphate isomerase: MPI (104310180).
- D-Mannose 6-phosphate <=> D-Mannose 1-phosphate (R01818, EC 5.4.2.8). Catalysed by phosphomannomutase: PMM2 (104298727), PMM1 (104302080).
- D-Mannose 1-phosphate <=> GDP-mannose. GTP + D-Mannose 1-phosphate <=> Diphosphate + GDP-mannose (R00885, EC 2.7.7.13). Catalysed by mannose-1-phosphate guanylyltransferase: GMPPB (104306646), GMPPA (104309731).
- Glycine <=> 5-Aminolevulinate. Succinyl-CoA + Glycine <=> 5-Aminolevulinate + CoA + CO2 (R00830, EC 2.3.1.37). Catalysed by 5-aminolevulinate synthase: ALAS1 (104305433).
- L-Methionine <=> S-Adenosyl-L-methionine. Orthophosphate + Diphosphate + S-Adenosyl-L-methionine <=> ATP + L-Methionine + H2O (R00177, EC 2.5.1.6). Catalysed by S-adenosylmethionine synthetase: MAT2B (104301852), MAT2A (104305629), 104307687, MAT1A (104307816).
- L-Tryptophan <=> Tryptamine. L-Tryptophan <=> Tryptamine + CO2 (R00685, EC 4.1.1.105, 4.1.1.28). Catalysed by aromatic-L-amino-acid/L-tryptophan decarboxylase: DDC (104305667).
- Citrate <=> cis-Aconitate. Citrate <=> cis-Aconitate + H2O (R01325, EC 4.2.1.3). Catalysed by aconitate hydratase: ACO1 (104300059), ACO2 (104302081).
- cis-Aconitate <=> Isocitrate. Isocitrate <=> cis-Aconitate + H2O (R01900, EC 4.2.1.3). Catalysed by aconitate hydratase: ACO1, ACO2.
- (S)-Malate <=> Oxaloacetate. (S)-Malate + NAD+ <=> Oxaloacetate + NADH + H+ (R00342, EC 1.1.1.37). Catalysed by malate dehydrogenase: MDH1 (104301453); malate dehydrogenase: MDH2 (104301793).
- Amylose <=> Starch (R02110, EC 2.4.1.18). Catalysed by 1,4-alpha-glucan branching enzyme: GBE1 (104302926).
- L-Aspartate <=> beta-Alanine. L-Aspartate <=> beta-Alanine + CO2 (R00489, EC 4.1.1.11, 4.1.1.15). Catalysed by glutamate decarboxylase: GAD2 (104298525), GAD1 (104304722); sulfinoalanine decarboxylase / aspartate 1-decarboxylase: GADL1 (104298271).
- dTDP-glucose <=> dTDP-4-oxo-6-deoxy-D-glucose. dTDP-glucose <=> dTDP-4-oxo-6-deoxy-D-glucose + H2O (R06513, EC 4.2.1.46). Catalysed by dTDP-glucose 4,6-dehydratase: TGDS (104301149).
- Phenylpyruvate <=> L-Phenylalanine. L-Phenylalanine + 2-Oxoglutarate <=> Phenylpyruvate + L-Glutamate (R00694, EC 2.6.1.1, 2.6.1.5). Catalysed by tyrosine aminotransferase: TAT (104307841); aspartate aminotransferase, cytoplasmic: GOT1 (104307136); aspartate aminotransferase, mitochondrial: GOT2 (104304639).
- 24-Methylenecholesterol <=> 24-epi-Campesterol. 24-Methylenecholesterol + NADPH + H+ <=> 24-epi-Campesterol + NADP+ (R11096, EC 1.3.1.-). Catalysed by Delta24-sterol reductase: DHCR24.
- trans,trans-Farnesyl diphosphate <=> ditrans,polycis-Polyprenyl diphosphate. trans,trans-Farnesyl diphosphate + n Isopentenyl diphosphate <=> ditrans,polycis-Polyprenyl diphosphate + n Diphosphate (R05556, EC 2.5.1.87). Catalysed by ditrans,polycis-polyprenyl diphosphate synthase: DHDDS (104307400); dehydrodolichyl diphosphate syntase complex subunit NUS1: NUS1 (104305226).
- trans,trans-Farnesyl diphosphate <=> all-trans-Decaprenyl diphosphate. trans,trans-Farnesyl diphosphate + 7 Isopentenyl diphosphate <=> all-trans-Decaprenyl diphosphate + 7 Diphosphate (R09249, EC 2.5.1.91). Catalysed by decaprenyl-diphosphate synthase subunit 1: PDSS1 (104298485); decaprenyl-diphosphate synthase subunit 2: PDSS2 (104296624).
- trans,trans-Farnesyl diphosphate <=> S-Farnesyl protein. trans,trans-Farnesyl diphosphate + Protein-cysteine <=> S-Farnesyl protein + Diphosphate (R09844, EC 2.5.1.58). Catalysed by protein farnesyltransferase subunit beta: FNTB (104299811); protein farnesyltransferase/geranylgeranyltransferase type-1 subunit alpha: FNTA (104307678).
- S-Farnesyl protein <=> Protein C-terminal S-farnesyl-L-cysteine. S-Farnesyl protein + H2O <=> Protein C-terminal S-farnesyl-L-cysteine + Peptide (R09845, EC 3.4.24.84). Catalysed by STE24 endopeptidase: ZMPSTE24 (104310109).
- Protein C-terminal S-farnesyl-L-cysteine <=> Protein C-terminal S-farnesyl-L-cysteine methyl ester. S-Adenosyl-L-methionine + Protein C-terminal S-farnesyl-L-cysteine <=> S-Adenosyl-L-homocysteine + Protein C-terminal S-farnesyl-L-cysteine methyl ester (R04496, EC 2.1.1.100). Catalysed by protein-S-isoprenylcysteine O-methyltransferase: ICMT (104309939).
- Farnesylcysteine <=> 2-trans,6-trans-Farnesal. Farnesylcysteine + Oxygen + H2O <=> 2-trans,6-trans-Farnesal + L-Cysteine + Hydrogen peroxide (R09562, EC 1.8.3.5, 1.8.3.6). Catalysed by prenylcysteine oxidase / farnesylcysteine lyase: PCYOX1 (104310148).
- Lanosterol <=> 4,4-Dimethyl-5alpha-cholesta-8,14,24-trien-3beta-ol. Lanosterol + 6 Reduced ferredoxin + 6 H+ + 3 Oxygen <=> 4,4-Dimethyl-5alpha-cholesta-8,14,24-trien-3beta-ol + Formate + 6 Oxidized ferredoxin + 4 H2O (R12323, EC 1.14.15.36). Catalysed by sterol 14alpha-demethylase: 104298279.
- Zymosterol <=> 5alpha-Cholest-8-en-3beta-ol. Zymosterol + NADPH + H+ <=> 5alpha-Cholest-8-en-3beta-ol + NADP+ (R07498, EC 1.3.1.72). Catalysed by Delta24-sterol reductase: DHCR24.
- Acyl-carrier protein + Malonyl-CoA <=> Malonyl-[acyl-carrier protein]. Malonyl-CoA + Acyl-carrier protein <=> CoA + Malonyl-[acyl-carrier protein] (R01626, EC 2.3.1.39). Catalysed by [acyl-carrier-protein] S-malonyltransferase: MCAT (104296334).
- Acetyl-CoA + Oxaloacetate <=> Citrate. ATP + Citrate + CoA <=> ADP + Orthophosphate + Acetyl-CoA + Oxaloacetate (R00352, EC 2.3.3.8). Catalysed by ATP citrate (pro-S)-lyase: ACLY (104309581).
- Acetyl-CoA <=> Malonyl-CoA. ATP + Acetyl-CoA + HCO3- <=> ADP + Orthophosphate + Malonyl-CoA (R00742, EC 6.4.1.2). Catalysed by acetyl-CoA carboxylase / biotin carboxylase 2: ACACB (104308504); acetyl-CoA carboxylase / biotin carboxylase 1: ACACA (104307794).
- Acetaldehyde <=> Acetate. Acetaldehyde + NAD+ + H2O <=> Acetate + NADH + H+ (R00710, EC 1.2.1.3). Catalysed by aldehyde dehydrogenase (NAD+): 104302807, ALDH3A2 (104302808), ALDH2 (104308419); aldehyde dehydrogenase family 9 member A1: ALDH9A1 (104301538); aldehyde dehydrogenase family 7 member A1: ALDH7A1 (104299619).
- Acetate <=> Acetyl-CoA. ATP + Acetate + CoA <=> AMP + Diphosphate + Acetyl-CoA (R00235, EC 6.2.1.1). Catalysed by acetyl-CoA synthetase: ACSS1 (104305199), 104308242, ACSS2 (104308988).
- Propanoyl-CoA + Acetyl-CoA <=> 2-Methylacetoacetyl-CoA. Propanoyl-CoA + Acetyl-CoA <=> CoA + 2-Methylacetoacetyl-CoA (R00927, EC 2.3.1.16). Catalysed by acetyl-CoA acyltransferase: HADHB; acetyl-CoA acyltransferase 1: ACAA1.
- cis-beta-D-Glucosyl-2-hydroxycinnamate <=> cis-2-Hydroxycinnamate. cis-beta-D-Glucosyl-2-hydroxycinnamate + H2O <=> cis-2-Hydroxycinnamate + D-Glucose (R04998, EC 3.2.1.21). Catalysed by beta-glucosidase: 104307421.
- Acetaldehyde <=> Acetate. Acetaldehyde + NADP+ + H2O <=> Acetate + NADPH + H+ (R00711, EC 1.2.1.5). Catalysed by aldehyde dehydrogenase (NAD(P)+): ALDH3B1 (104299763), 104299808.
- Very-long-chain acyl-CoA + Malonyl-CoA <=> Very-long-chain 3-oxoacyl-CoA. Very-long-chain acyl-CoA + Malonyl-CoA <=> Very-long-chain 3-oxoacyl-CoA + CO2 + CoA (R10825, EC 2.3.1.199). Catalysed by elongation of very long chain fatty acids protein 6: ELOVL6 (104304148); elongation of very long chain fatty acids protein 2: ELOVL2 (104302284); elongation of very long chain fatty acids protein 5: ELOVL5 (104303530); elongation of very long chain fatty acids protein 1: ELOVL1 (104301548); elongation of very long chain fatty acids protein 4: 104306296, ELOVL4 (104306462); elongation of very long chain fatty acids protein 7: ELOVL7 (104308840).
- Malonyl-CoA <=> Dodecanoyl-[acyl-carrier protein]. Malonyl-CoA + Acetyl-CoA <=> Dodecanoyl-[acyl-carrier protein] (R11671). Catalysed by [acyl-carrier-protein] S-malonyltransferase: MCAT.
- (9Z,12Z,15Z)-Octadecatrienoic acid <=> Stearidonic acid. (9Z,12Z,15Z)-Octadecatrienoic acid + Reduced acceptor + Oxygen <=> Stearidonic acid + Acceptor + 2 H2O (R07861, EC 1.14.19.-). Catalysed by acyl-CoA 6-desaturase (Delta-6 desaturase): FADS2 (104304413).
- L-Aspartate <=> Oxaloacetate. L-Aspartate + 2-Oxoglutarate <=> Oxaloacetate + L-Glutamate (R00355, EC 2.6.1.1). Catalysed by aspartate aminotransferase, cytoplasmic: GOT1; aspartate aminotransferase, mitochondrial: GOT2.
- Pyruvate <=> Phosphoenolpyruvate. ATP + Pyruvate <=> ADP + Phosphoenolpyruvate (R00200, EC 2.7.1.40). Catalysed by pyruvate kinase: PKM (104297178).
- Pyruvate <=> Acetyl-CoA. Pyruvate + CoA + NAD+ <=> Acetyl-CoA + CO2 + NADH + H+ (R00209, EC 1.2.1.104). Catalysed by pyruvate dehydrogenase E1 component subunit alpha: PDHA1 (104300478); pyruvate dehydrogenase E1 component subunit beta: PDHB (104305137); dihydrolipoyl dehydrogenase: DLD; pyruvate dehydrogenase E2 component (dihydrolipoyllysine-residue acetyltransferase): DLAT (104300093).
- Oxaloacetate <=> Phosphoenolpyruvate. GTP + Oxaloacetate <=> GDP + Phosphoenolpyruvate + CO2 (R00431, EC 4.1.1.32). Catalysed by phosphoenolpyruvate carboxykinase (GTP): PCK1 (104302647).
- Oxaloacetate <=> Phosphoenolpyruvate. ITP + Oxaloacetate <=> IDP + Phosphoenolpyruvate + CO2 (R00726, EC 4.1.1.32). Catalysed by phosphoenolpyruvate carboxykinase (GTP): PCK1.
- Sinapyl alcohol <=> Syringyl lignin (R03919, EC 1.11.1.7). Catalysed by peroxiredoxin 6: PRDX6 (104298223).
- 3,4-Dihydroxy-L-phenylalanine <=> Dopamine. 3,4-Dihydroxy-L-phenylalanine <=> Dopamine + CO2 (R02080, EC 4.1.1.28). Catalysed by aromatic-L-amino-acid/L-tryptophan decarboxylase: DDC.
- Dopamine <=> 3,4-Dihydroxyphenylacetaldehyde. Dopamine + H2O + Oxygen <=> 3,4-Dihydroxyphenylacetaldehyde + Ammonia + Hydrogen peroxide (R04300, EC 1.4.3.21, 1.4.3.4). Catalysed by monoamine oxidase: 104303668, 104303808; primary-amine oxidase: 104300573, AOC3 (104300574).
- L-Tyrosine <=> 3-(4-Hydroxyphenyl)pyruvate. L-Tyrosine + H2O + Oxygen <=> 3-(4-Hydroxyphenyl)pyruvate + Ammonia + Hydrogen peroxide (R00729, EC 1.4.3.2). Catalysed by L-amino-acid oxidase: IL4I1 (104297498).
- L-Tyrosine <=> 3,4-Dihydroxy-L-phenylalanine. L-Tyrosine + Oxygen <=> 3,4-Dihydroxy-L-phenylalanine + H2O (R00731, EC 1.14.18.1). Catalysed by tyrosinase: TYR (104301160).
- L-Tyrosine <=> 3-(4-Hydroxyphenyl)pyruvate. L-Tyrosine + 2-Oxoglutarate <=> 3-(4-Hydroxyphenyl)pyruvate + L-Glutamate (R00734, EC 2.6.1.1, 2.6.1.5). Catalysed by tyrosine aminotransferase: TAT; aspartate aminotransferase, cytoplasmic: GOT1; aspartate aminotransferase, mitochondrial: GOT2.
- L-Tyrosine <=> Tyramine. L-Tyrosine <=> Tyramine + CO2 (R00736, EC 4.1.1.28). Catalysed by aromatic-L-amino-acid/L-tryptophan decarboxylase: DDC.
- Tyramine <=> Dopamine. Tyramine + Oxygen + NADH + H+ <=> Dopamine + NAD+ + H2O (R02383, EC 1.14.18.1). Catalysed by tyrosinase: TYR.
- L-Tyrosine <=> 3,4-Dihydroxy-L-phenylalanine. L-Tyrosine + Tetrahydrobiopterin + Oxygen <=> 3,4-Dihydroxy-L-phenylalanine + 4a-Hydroxytetrahydrobiopterin (R07212, EC 1.14.16.2). Catalysed by tyrosine 3-monooxygenase: 104296572, TH (104305808).
- Coniferyl alcohol <=> Guaiacyl lignin (R02596, EC 1.11.1.7). Catalysed by peroxiredoxin 6: PRDX6.
- 4-Coumaryl alcohol <=> p-Hydroxyphenyl lignin (R04007, EC 1.11.1.7). Catalysed by peroxiredoxin 6: PRDX6.
- Dimethylallyl diphosphate <=> tRNA containing 6-isopentenyladenosine. Dimethylallyl diphosphate + tRNA adenine <=> Diphosphate + tRNA containing 6-isopentenyladenosine (R01122, EC 2.5.1.75). Catalysed by tRNA dimethylallyltransferase: TRIT1 (104307474).
- Menaquinone <=> 2,3-Epoxymenaquinone. 2,3-Epoxymenaquinone + Dithiothreitol <=> Menaquinone + Oxidized dithiothreitol + H2O (R09992, EC 1.17.4.4). Catalysed by vitamin-K-epoxide reductase (warfarin-sensitive): VKORC1L1 (104302817).
- Phylloquinone <=> Vitamin K1 epoxide. Phylloquinone + Oxidized dithiothreitol + H2O <=> Vitamin K1 epoxide + Dithiothreitol (R03511, EC 1.17.4.4). Catalysed by vitamin-K-epoxide reductase (warfarin-sensitive): VKORC1L1.
- L-Histidine <=> Histamine. L-Histidine <=> Histamine + CO2 (R01167, EC 4.1.1.22). Catalysed by histidine decarboxylase: HDC (104297349).
- 2-Oxoglutarate <=> Succinyl-CoA. 2-Oxoglutarate + CoA + NAD+ <=> Succinyl-CoA + CO2 + NADH + H+ (R08549, EC 1.2.1.105). Catalysed by 2-oxoglutarate dehydrogenase E1 component: OGDHL (104301342), OGDH (104305933); dihydrolipoyl dehydrogenase: DLD; 2-oxoglutarate dehydrogenase E2 component (dihydrolipoamide succinyltransferase): DLST (104308232).
- L-Glutamate <=> L-Glutamyl 5-phosphate. ATP + L-Glutamate <=> ADP + L-Glutamyl 5-phosphate (R00239, EC 2.7.2.11). Catalysed by delta-1-pyrroline-5-carboxylate synthetase: ALDH18A1 (104309137).
- Uroporphyrinogen I <=> Coproporphyrinogen I. Uroporphyrinogen I <=> Coproporphyrinogen I + 4 CO2 (R04972, EC 4.1.1.37). Catalysed by uroporphyrinogen decarboxylase: UROD, 104301627.
- Heme <=> Biliverdin. Heme + 3 [Reduced NADPH---hemoprotein reductase] + 3 Oxygen <=> Biliverdin + CO + Fe2+ + 3 [Oxidized NADPH---hemoprotein reductase] + 3 H2O (R00311, EC 1.14.14.18). Catalysed by heme oxygenase 1: HMOX1 (104302060); heme oxygenase 2: HMOX2 (104300273).
- Heme <=> Heme O. Heme + H2O + trans,trans-Farnesyl diphosphate <=> Heme O + Diphosphate (R07411, EC 2.5.1.141). Catalysed by heme o synthase: 104302044.
- Heme O <=> Heme A. Heme O + H2O + 2 Acceptor <=> Heme A + 2 Reduced acceptor (R07412, EC 1.17.99.9). Catalysed by heme a synthase: COX15 (104307069).
- 3-Phospho-D-glycerate <=> 3-Phospho-D-glyceroyl phosphate. ATP + 3-Phospho-D-glycerate <=> ADP + 3-Phospho-D-glyceroyl phosphate (R01512, EC 2.7.2.3). Catalysed by phosphoglycerate kinase: PGK1 (104300141).
- 3-Phospho-D-glycerate <=> 3-Phosphonooxypyruvate. 3-Phospho-D-glycerate + NAD+ <=> 3-Phosphonooxypyruvate + NADH + H+ (R01513, EC 1.1.1.95). Catalysed by D-3-phosphoglycerate dehydrogenase / 2-oxoglutarate reductase: PHGDH (104298218).
- L-Serine <=> Pyruvate. L-Serine <=> Pyruvate + Ammonia (R00220, EC 4.3.1.17, 4.3.1.19). Catalysed by threonine dehydratase: 104298839; L-serine/L-threonine ammonia-lyase: SDSL (104308549).
- L-Serine <=> O-Phospho-L-serine. O-Phospho-L-serine + H2O <=> L-Serine + Orthophosphate (R00582, EC 3.1.3.3). Catalysed by phosphoserine phosphatase: PSPH (104302747).
- O-Phospho-L-serine <=> 3-Phosphonooxypyruvate. O-Phospho-L-serine + 2-Oxoglutarate <=> 3-Phosphonooxypyruvate + L-Glutamate (R04173, EC 2.6.1.52). Catalysed by phosphoserine aminotransferase: PSAT1 (104302101).
- L-Serine <=> L-Cysteine. L-Serine + Hydrogen sulfide <=> L-Cysteine + H2O (R00891, EC 4.2.1.22). Catalysed by cystathionine beta-synthase: 104305033, 104305034.
- L-Serine <=> L-Cystathionine. L-Serine + L-Homocysteine <=> L-Cystathionine + H2O (R01290, EC 4.2.1.22). Catalysed by cystathionine beta-synthase: 104305033, 104305034.
- L-Cystathionine <=> L-Cysteine. L-Cystathionine + H2O <=> L-Cysteine + Ammonia + 2-Oxobutanoate (R01001, EC 4.4.1.1). Catalysed by cystathionine gamma-lyase: CTH (104309477).
- L-Cystathionine <=> L-Homocysteine. L-Cystathionine + H2O <=> L-Homocysteine + Ammonia + Pyruvate (R01286, EC 4.4.1.13). Catalysed by kynurenine---oxoglutarate transaminase / cysteine-S-conjugate beta-lyase / glutamine---phenylpyruvate transaminase: CCBL1 (104296432), KYAT3 (104300102).
- L-Homocysteine <=> L-Methionine. 5-Methyltetrahydrofolate + L-Homocysteine <=> Tetrahydrofolate + L-Methionine (R00946, EC 2.1.1.13). Catalysed by 5-methyltetrahydrofolate--homocysteine methyltransferase: MTR (104304555).
- 2-Oxo-5-methylthiopentanoic acid <=> Homomethionine. 2-Oxo-5-methylthiopentanoic acid + L-Amino acid <=> Homomethionine + 2-Oxo acid (R08622, EC 2.6.1.-). Catalysed by branched-chain amino acid aminotransferase: BCAT1.
- L-Homocysteine <=> L-Methionine. Betaine + L-Homocysteine <=> N,N-Dimethylglycine + L-Methionine (R02821, EC 2.1.1.5). Catalysed by betaine-homocysteine S-methyltransferase: 104309462.
- D-Glycerate <=> 2-Phospho-D-glycerate. D-Glycerate + ATP <=> 2-Phospho-D-glycerate + ADP (R08572, EC 2.7.1.165). Catalysed by glycerate 2-kinase: GLYCTK (104305436).
- 2-Phospho-D-glycerate <=> Phosphoenolpyruvate. 2-Phospho-D-glycerate <=> Phosphoenolpyruvate + H2O (R00658, EC 4.2.1.11). Catalysed by enolase 1/2/3: ENO2 (104299452), ENO1 (104305865); enolase 4: ENO4 (104299175).
- 2-Phospho-D-glycerate <=> 3-Phospho-D-glycerate (R01518, EC 5.4.2.11). Catalysed by 2,3-bisphosphoglycerate-dependent phosphoglycerate mutase: PGAM1 (104307149); bisphosphoglycerate/phosphoglycerate mutase: BPGM (104304682).
- Ammonia <=> L-Glutamine. L-Glutamine + H2O <=> L-Glutamate + Ammonia (R00256, EC 3.5.1.2, 6.3.5.5). Catalysed by glutaminase: GLS (104309856); carbamoyl-phosphate synthase / aspartate carbamoyltransferase / dihydroorotase: CAD.
- L-Proline <=> (S)-1-Pyrroline-5-carboxylate. L-Proline + NAD+ <=> (S)-1-Pyrroline-5-carboxylate + NADH + H+ (R01248, EC 1.5.1.2). Catalysed by pyrroline-5-carboxylate reductase: PYCR1 (104297883), PYCR3 (104299407).
- L-Proline <=> (S)-1-Pyrroline-5-carboxylate. L-Proline + NADP+ <=> (S)-1-Pyrroline-5-carboxylate + NADPH + H+ (R01251, EC 1.5.1.2). Catalysed by pyrroline-5-carboxylate reductase: PYCR1, PYCR3.
- L-Proline <=> (S)-1-Pyrroline-5-carboxylate. L-Proline + Quinone <=> (S)-1-Pyrroline-5-carboxylate + Hydroquinone (R01253, EC 1.5.5.2). Catalysed by proline dehydrogenase: PRODH (104309036).
- ATP + Glycerol <=> ADP + sn-Glycerol 3-phosphate (R00847, EC 2.7.1.30). Catalysed by glycerol kinase: GK (104306055).
- ATP + Glycerone <=> ADP + Glycerone phosphate (R01011, EC 2.7.1.29). Catalysed by triose/dihydroxyacetone kinase / FAD-AMP lyase (cyclizing): TKFC (104299788).
- ADP <=> ATP. ATP + H2O <=> ADP + Orthophosphate (R00086, EC 3.6.1.15, 3.6.1.5, 3.6.1.-). Catalysed by adenosinetriphosphatase: ENTPD2 (104300167); apyrase: 104299587, 104299588, 104299590, ENTPD1 (104307066); nucleoside-triphosphatase: NTPCR (104306029).
- ATP + 1-Acylglycerol <=> ADP + 1-Acyl-sn-glycerol 3-phosphate (R02757, EC 2.7.1.94). Catalysed by acylglycerol kinase: AGK (104302503).
- Links 1-Acylglycerol and Glycerol. 1-Acylglycerol + H2O <=> Glycerol + Fatty acid (R01351, EC 3.1.1.23). Catalysed by acylglycerol lipase: MGLL (104308820).
- Links Glycerol and D-Glyceraldehyde. Glycerol + NAD+ <=> D-Glyceraldehyde + NADH + H+ (R01036, EC 1.1.1.21). Catalysed by aldehyde reductase: 104302298, 104304684, 104304685, 104304695.
- Links D-Glyceraldehyde and D-Glycerate. D-Glyceraldehyde + NAD+ + H2O <=> D-Glycerate + NADH + H+ (R01752, EC 1.2.1.3). Catalysed by aldehyde dehydrogenase (NAD+): 104302807, ALDH3A2, ALDH2; aldehyde dehydrogenase family 9 member A1: ALDH9A1; aldehyde dehydrogenase family 7 member A1: ALDH7A1.
- Links Glycerol and Triacylglycerol. Glycerol + Fatty acid <=> Triacylglycerol (R01350, EC 3.1.1.34). Catalysed by lipoprotein lipase: LPL (104305775).
- Links Triacylglycerol and 1,2-Diacyl-sn-glycerol. Triacylglycerol + H2O <=> 1,2-Diacyl-sn-glycerol + Fatty acid (R02250, EC 3.1.1.3). Catalysed by bile salt-stimulated lipase: CEL (104296399); pancreatic triacylglycerol lipase: PNLIPRP1 (104304851); pancreatic lipase-related protein 3: PNLIPRP3 (104304852), 104304855; patatin-like phospholipase domain-containing protein 2: 104296337, PNPLA2 (104299845); hepatic triacylglycerol lipase: LIPC (104309869); endothelial lipase: LIPG (104303706).
- 1,2-Diacyl-sn-glycerol <=> Phosphatidate. Phosphatidate + H2O <=> 1,2-Diacyl-sn-glycerol + Orthophosphate (R02239, EC 3.1.3.4). Catalysed by phospholipid phosphatase: PLPP1 (104296764), PLPP2 (104300760), PLPP3 (104301769); phosphatidate phosphatase LPIN: LPIN2 (104299251), LPIN3 (104307578), LPIN1 (104308295); diacylglycerol diphosphate phosphatase / phosphatidate phosphatase: PLPP5 (104301249), PLPP4 (104309143).
- Phosphatidylserine <=> Phosphatidylethanolamine. Phosphatidylserine <=> Phosphatidylethanolamine + CO2 (R02055, EC 4.1.1.65). Catalysed by phosphatidylserine decarboxylase: PISD (104309631).
- Phosphatidylethanolamine <=> Phosphatidate. Phosphatidylethanolamine + H2O <=> Ethanolamine + Phosphatidate (R02051, EC 3.1.4.4). Catalysed by phospholipase D1/2: PLD1 (104301908); phospholipase D3/4: PLD4 (104304005).
- Phosphatidate <=> CDP-diacylglycerol. CTP + Phosphatidate <=> Diphosphate + CDP-diacylglycerol (R01799, EC 2.7.7.41). Catalysed by phosphatidate cytidylyltransferase: CDS2 (104297822), CDS1 (104304300).

Name of this pathway: Biosynthesis of secondary metabolites - Dryobates pubescens (Downy woodpecker)
KEGG pathway dpub01110
Class: Pathway map
